Fatty Acid Metabolism in an organism or community that the file does not name
Subsystem of SRR9205581.asm1 (Gibbons-Lab/2021_microbiome_course_data), a genome-scale metabolic model of an organism or community that the file does not name. It holds 18 reactions and 5 genes.
The model file names no subsystems; reactions are grouped by the subsystem or pathway that their identifiers have in BiGG, VMH, KEGG or MetaCyc, so a group may be only a fragment of its pathway.

1. 3 hydroxyacyl CoA dehydratase  3 hydroxy  4Z  decenyl CoA
   3 Hydroxy 4Z decenoyl CoA <=> 2 trans 4 cis decadienoyl CoA + H2O  (cytosol)

2. Fatty acid  CoA ligase  tetradecenoate, EC 6.2.1.3
   ATP + CoA + Tetradecenoate (n-C14:1) => AMP + Diphosphate + Tetradecenoyl-CoA (n-C14:1CoA)  (cytosol)
   Genes: k141_39_3 or k141_46_53

3. Fatty acid  CoA ligase  hexanoate
   ATP + CoA + Hexanoate (n-C6:0) => AMP + Hexanoyl-CoA (n-C6:0CoA) + Diphosphate  (cytosol)
   Genes: k141_39_3

4. 3 hydroxyacyl CoA dehydrogenase  3 oxo  4Z  decenyl CoA
   3 Hydroxy 4Z decenoyl CoA + NAD+ => 3 oxo 4Z decenoyl CoA + H+ + NADH  (cytosol)
   Genes: k141_46_32

5. Malonyl-CoA Decarboxylase cytoplasmic, EC 4.1.1.9
   H+ + Malonyl CoA => Acetyl-CoA + CO2  (cytosol)
   Genes: k141_30_23

6. Fatty acid synthase  n C80   lumped reaction, EC 2.3.1.85
   Acetyl-CoA + 8 H+ + 3 Malonyl CoA + 6 NADPH => 3 CO2 + 4 CoA + 2 H2O + 6 NADP+ + Octanoate (n-C8:0)  (cytosol)
   Genes: k141_22_208

7. Fatty acid synthase  n C100, EC 2.3.1.85
   3 H+ + Malonyl CoA + 2 NADPH + Octanoate (n-C8:0) => CO2 + CoA + Decanoate (n-C10:0) + H2O + 2 NADP+  (cytosol)
   Genes: k141_22_208

8. Fatty acid synthase  n C120, EC 2.3.1.85
   Decanoate (n-C10:0) + 3 H+ + Malonyl CoA + 2 NADPH => CO2 + CoA + Dodecanoate (n-C12:0) + H2O + 2 NADP+  (cytosol)
   Genes: k141_22_208

9. Fatty acid synthase  n C140, EC 2.3.1.85
   Dodecanoate (n-C12:0) + 3 H+ + Malonyl CoA + 2 NADPH => CO2 + CoA + H2O + 2 NADP+ + Tetradecanoate (n-C14:0)  (cytosol)
   Genes: k141_22_208

10. Fatty acid synthase  n C160, EC 2.3.1.85
   3 H+ + Malonyl CoA + 2 NADPH + Tetradecanoate (n-C14:0) => CO2 + CoA + H2O + Hexadecanoate (n-C16:0) + 2 NADP+  (cytosol)
   Genes: k141_22_208

11. Fatty acid synthase  n C180, EC 2.3.1.85
   3 H+ + Hexadecanoate (n-C16:0) + Malonyl CoA + 2 NADPH => CO2 + CoA + H2O + 2 NADP+ + Octadecanoate (n-C18:0)  (cytosol)
   Genes: k141_22_208

12. Fatty acid oxidation (octadecanoate)
   ATP + 9 CoA + 8 FAD + 8 H2O + 8 NAD+ + Octadecanoate (n-C18:0) => 9 Acetyl-CoA + AMP + 8 FADH2 + 8 H+ + 8 NADH + Diphosphate  (cytosol)

13. Fatty acid synthase  n C181
   4 H+ + Hexadecanoate (n-C16:0) + Malonyl CoA + 3 NADPH + O2 => CO2 + CoA + 3 H2O + 3 NADP+ + Octadecenoate (n-C18:1)  (cytosol)
   Genes: k141_22_208

14. Fatty acid synthase  n C161
   4 H+ + Malonyl CoA + 3 NADPH + O2 + Tetradecanoate (n-C14:0) => CO2 + CoA + 3 H2O + Hexadecenoate (n-C16:1) + 3 NADP+  (cytosol)
   Genes: k141_22_208

15. FAO11
   ATP + 8 CoA + 6 FAD + 7 H2O + Hexadecenoate (n-C16:1) + 7 NAD+ => 8 Acetyl-CoA + AMP + 6 FADH2 + 7 H+ + 7 NADH + Diphosphate  (cytosol)

16. Long-Chain-Fatty-Acid Coenzyme A Ligase
   ATP + CoA + Dodecanoate (n-C12:0) => AMP + Dodecanoyl-CoA (n-C12:0CoA) + Diphosphate  (cytosol)
   Genes: k141_39_3 or k141_46_53

17. Fatty acid CoA thioesterase  pentanoate
   H2O + Pentanoyl-CoA => CoA + H+ + Pentanoate  (cytosol)

18. Fatty acid  CoA ligase  pentanoate
   ATP + CoA + Pentanoate => AMP + Diphosphate + Pentanoyl-CoA  (cytosol)
   Genes: k141_39_3